Cysteine and methionine metabolism - Variovorax sp. EBFNA2
KEGG pathway vae00270
Organism: Variovorax sp. EBFNA2 (Prokaryotes > Bacteria > Betaproteobacteria > Variovorax)
Projected from a reference pathway through KEGG orthologs, so not all of it need apply to this organism.
Only part of this genome's gene assignments is listed here.
Class: Metabolism > Amino acid metabolism

Cysteine and methionine are sulfur-containing amino acids. Cysteine is synthesized from serine through different pathways in different organism groups. In bacteria and plants, cysteine is converted from serine (via acetylserine) by transfer of hydrogen sulfide. In animals, methionine-derived homocysteine is used as sulfur source and its condensation product with serine (cystathionine) is converted to cysteine. Cysteine is metabolized to pyruvate in multiple routes. Methionine is an essential amino acid, which animals cannot synthesize. In bacteria and plants, methionine is synthesized from aspartate. S-Adenosylmethionine (SAM), synthesized from methionine and ATP, is a methyl group donor in many important transfer reactions including DNA methylation for regulation of gene expression. SAM may also be used to regenerate methionine in the methionine salvage pathway.

Methionine biosynthesis, aspartate => homoserine => methionine (module M00017, partly present)
(1) L-Aspartate => 4-Phospho-L-aspartate. Reaction R00480.
(2) 4-Phospho-L-aspartate => L-Aspartate 4-semialdehyde. L-Aspartate 4-semialdehyde + Orthophosphate + NADP+ <=> 4-Phospho-L-aspartate + NADPH + H+ (R02291, EC 1.2.1.11). Catalysed by aspartate-semialdehyde dehydrogenase: asd (RZE79_23700).
(3) L-Aspartate 4-semialdehyde <=> L-Homoserine. L-Homoserine + NAD+ <=> L-Aspartate 4-semialdehyde + NADH + H+ (R01773, EC 1.1.1.3). Catalysed by homoserine dehydrogenase: RZE79_10875. Alternatively: L-Homoserine + NADP+ <=> L-Aspartate 4-semialdehyde + NADPH + H+ (R01775, EC 1.1.1.3). Catalysed by homoserine dehydrogenase: RZE79_10875.
(4) L-Homoserine <=> O-Succinyl-L-homoserine. Succinyl-CoA + L-Homoserine <=> CoA + O-Succinyl-L-homoserine (R01777, EC 2.3.1.46). Catalysed by homoserine O-acetyltransferase/O-succinyltransferase: RZE79_00775.
(5) O-Succinyl-L-homoserine => L-Cystathionine. Reaction R03260.
(6) From the product of step 3: L-Homoserine => O-Phospho-L-homoserine. Reaction R01771.
(7) O-Phospho-L-homoserine => L-Cystathionine. Reaction R13363.
(8) L-Cystathionine => L-Homocysteine. Reaction R01286.
(9) L-Homocysteine => L-Methionine. 5-Methyltetrahydropteroyltri-L-glutamate + L-Homocysteine <=> Tetrahydropteroyltri-L-glutamate + L-Methionine (R04405, EC 2.1.1.14). Catalysed by 5-methyltetrahydropteroyltriglutamate--homocysteine methyltransferase: metE (RZE79_12320).

Methionine degradation (module M00035, partly present)
(1) L-Methionine => S-Adenosyl-L-methionine. Orthophosphate + Diphosphate + S-Adenosyl-L-methionine <=> ATP + L-Methionine + H2O (R00177, EC 2.5.1.6). Catalysed by S-adenosylmethionine synthetase: metK (RZE79_05190).
(2) S-Adenosyl-L-methionine => S-Adenosyl-L-homocysteine. Reaction R04858.
(3) S-Adenosyl-L-homocysteine => L-Homocysteine. S-Adenosyl-L-homocysteine + H2O <=> Adenosine + L-Homocysteine (R00192, EC 3.13.2.1). Catalysed by adenosylhomocysteinase: ahcY (RZE79_27040).
(4) L-Serine + L-Homocysteine => L-Cystathionine. Reaction R01290.

Further reactions
5'-Methylthioadenosine => S-Methyl-5-thio-D-ribose 1-phosphate. 5'-Methylthioadenosine + Orthophosphate <=> Adenine + S-Methyl-5-thio-D-ribose 1-phosphate (R01402, EC 2.4.2.28). Catalysed by purine-nucleoside/S-methyl-5'-thioadenosine phosphorylase / adenosine deaminase: pgeF (RZE79_19325).
4-Methylthio-2-oxobutanoic acid => L-Methionine. 4-Methylthio-2-oxobutanoic acid + L-Glutamate <=> L-Methionine + 2-Oxoglutarate (R07396, EC 2.6.1.57). Catalysed by aromatic-amino-acid transaminase: RZE79_18915.
L-Serine <=> O-Acetyl-L-serine. L-Serine + Acetyl-CoA <=> O-Acetyl-L-serine + CoA (R00586, EC 2.3.1.30). Catalysed by serine O-acetyltransferase: epsC (RZE79_16335), cysE (RZE79_20960).
L-Homoserine => O-Acetyl-L-homoserine. Acetyl-CoA + L-Homoserine <=> CoA + O-Acetyl-L-homoserine (R01776, EC 2.3.1.31). Catalysed by homoserine O-acetyltransferase/O-succinyltransferase: RZE79_00775.
(S)-2-Aminobutanoate => gamma-L-Glutamyl-L-2-aminobutyrate. ATP + L-Glutamate + (S)-2-Aminobutanoate <=> ADP + Orthophosphate + gamma-L-Glutamyl-L-2-aminobutyrate (R10993, EC 6.3.2.2). Catalysed by glutamate---cysteine ligase: gshA (RZE79_02345), gshA (RZE79_21390).
3-Sulfino-L-alanine => 3-Sulfinylpyruvate. 3-Sulfino-L-alanine + 2-Oxoglutarate <=> 3-Sulfinylpyruvate + L-Glutamate (R02619, EC 2.6.1.1). Catalysed by aspartate aminotransferase: RZE79_01770.
L-Cysteine <=> Mercaptopyruvate. L-Cysteine + 2-Oxoglutarate <=> Mercaptopyruvate + Glutamate (R00896, EC 2.6.1.1). Catalysed by aspartate aminotransferase: RZE79_01770.
L-Cysteate <=> 3-Sulfopyruvate. L-Cysteate + 2-Oxoglutarate <=> 3-Sulfopyruvate + L-Glutamate (R02433, EC 2.6.1.1). Catalysed by aspartate aminotransferase: RZE79_01770.
O-Phospho-L-serine <=> 3-Phosphonooxypyruvate. O-Phospho-L-serine + 2-Oxoglutarate <=> 3-Phosphonooxypyruvate + L-Glutamate (R04173, EC 2.6.1.52). Catalysed by phosphoserine aminotransferase: serC (RZE79_09235).
O-Acetyl-L-serine => S-Sulfo-L-cysteine. O-Acetyl-L-serine + Thiosulfate <=> S-Sulfo-L-cysteine + Acetate (R03132, EC 2.5.1.144). Catalysed by S-sulfo-L-cysteine synthase (O-acetyl-L-serine-dependent): cysM (RZE79_24450).
(2R)-3-Sulfolactate <=> 3-Sulfopyruvate. (2R)-3-Sulfolactate + NAD+ <=> 3-Sulfopyruvate + NADH + H+ (R07136, EC 1.1.1.37). Catalysed by malate dehydrogenase: RZE79_23640.

Modules complete in this genome
Cysteine biosynthesis, serine => cysteine (M00021)
